One subsystem of blankName (saracardoso/Metabolic_Models), a genome-scale metabolic model of Homo sapiens: 4034 reactions and 586 genes (part 6 of 21).

reaction | equation | compartment | EC | gene rule | PMID
MAR05747 | asparagine [cytosol] + Na+ [extracellular] + proline [extracellular] => asparagine [extracellular] + Na+ [cytosol] + proline [cytosol] | several | - | SLC7A6 | 14770309, 14770310 Closed in the default model.
MAR05765 | asparagine [extracellular] + homoserine [cytosol] + Na+ [extracellular] => asparagine [cytosol] + homoserine [extracellular] + Na+ [cytosol] | several | - | SLC7A6 | 14770309, 14770310 Closed in the default model.
MAR05778 | asparagine [cytosol] + Na+ [extracellular] + valine [extracellular] => asparagine [extracellular] + Na+ [cytosol] + valine [cytosol] | several | - | SLC7A6 | 14770309, 14770310 Closed in the default model.
MAR05766 | asparagine [extracellular] + isoleucine [cytosol] + Na+ [extracellular] => asparagine [cytosol] + isoleucine [extracellular] + Na+ [cytosol] | several | - | SLC7A6 | 14770309, 14770310 Closed in the default model.
MAR05793 | asparagine [cytosol] + Na+ [extracellular] + threonine [extracellular] => asparagine [extracellular] + Na+ [cytosol] + threonine [cytosol] | several | - | SLC7A6 or SLC1A5 | 14770309, 14770310 Closed in the default model.
MAR05882 | asparagine [extracellular] + lysine [cytosol] + Na+ [extracellular] => asparagine [cytosol] + lysine [extracellular] + Na+ [cytosol] | several | - | SLC7A6 | 14770309, 14770310 Closed in the default model.
MAR05808 | asparagine [cytosol] + homoserine [extracellular] + Na+ [extracellular] => asparagine [extracellular] + homoserine [cytosol] + Na+ [cytosol] | several | - | SLC7A6 | 14770309, 14770310 Closed in the default model.
MAR05884 | asparagine [extracellular] + Na+ [extracellular] + ornithine [cytosol] => asparagine [cytosol] + Na+ [cytosol] + ornithine [extracellular] | several | - | SLC7A6 | 14770309, 14770310 Closed in the default model.
MAR05823 | asparagine [cytosol] + isoleucine [extracellular] + Na+ [extracellular] => asparagine [extracellular] + isoleucine [cytosol] + Na+ [cytosol] | several | - | SLC7A6 | 14770309, 14770310 Closed in the default model.
MAR05885 | asparagine [extracellular] + histidine [cytosol] + Na+ [extracellular] => asparagine [cytosol] + histidine [extracellular] + Na+ [cytosol] | several | - | SLC7A6 | 14770309, 14770310 Closed in the default model.
MAR05918 | asparagine [cytosol] + lysine [extracellular] => asparagine [extracellular] + lysine [cytosol] | several | - | SLC7A9 and SLC7A6 and SLC3A1 | 14770309, 14770310 Closed in the default model.
MAR05886 | asparagine [extracellular] + citrulline [cytosol] + Na+ [extracellular] => asparagine [cytosol] + citrulline [extracellular] + Na+ [cytosol] | several | - | SLC7A6 | 14770309, 14770310 Closed in the default model.
MAR05950 | asparagine [cytosol] + ornithine [extracellular] => asparagine [extracellular] + ornithine [cytosol] | several | - | SLC7A9 and SLC7A6 and SLC3A1 | 14770309, 14770310 Closed in the default model.
MAR06382 | asparagine [extracellular] + H+ [cytosol] + Na+ [extracellular] => asparagine [cytosol] + H+ [extracellular] + Na+ [cytosol] | several | - | SLC38A5 or SLC38A1 or SLC38A2 or SLC38A4 or SLC6A14 | 12845534 Closed in the default model.
MAR05966 | asparagine [cytosol] + histidine [extracellular] => asparagine [extracellular] + histidine [cytosol] | several | - | SLC7A9 and SLC7A6 and SLC3A1 | 14770309, 14770310 Closed in the default model.
Transport of L-Asparagine by Atb0 Transporter | asparagine [extracellular] + chloride [extracellular] + 2 Na+ [extracellular] => asparagine [cytosol] + chloride [cytosol] + 2 Na+ [cytosol] | several | - | SLC6A14 | 18195088 Closed in the default model.
MAR05096 | asparagine [cytosol] => asparagine [mitochondria] | several | - | - | 11452978 Closed in the default model.
Asparagine Transport by B0At3 | asparagine [extracellular] + chloride [extracellular] + Na+ [extracellular] => asparagine [cytosol] + chloride [cytosol] + Na+ [cytosol] | several | - | CLTRN and SLC6A18 | - Closed in the default model.
MAR05830 | glycine [extracellular] + histidine [cytosol] + Na+ [extracellular] => glycine [cytosol] + histidine [extracellular] + Na+ [cytosol] | several | - | SLC7A6 | 14770309, 14770310 Closed in the default model.
MAR05459 | glutamine [cytosol] + glycine [extracellular] <=> glutamine [extracellular] + glycine [cytosol] | several | - | SLC7A5 | 14770309, 14770310
MAR05308 | glutamine [extracellular] + Na+ [extracellular] => glutamine [cytosol] + Na+ [cytosol] | several | - | SLC6A15 or SLC1A5 or SLC38A1 or SLC38A2 or SLC38A4 or SLC6A19 or SLC6A14 | 12845534, 10823827, 11452978, 15632147 Closed in the default model.
MAR05078 | glutamine [cytosol] => glutamine [extracellular] | several | - | (SLC7A8 and SLC3A2) or SLC7A2 or SLC7A5 or SLC36A1 or SLC7A1 or SLC43A1 or SLC7A7 or SLC7A3 or SLC43A2 | 12930836, 16288981, 911815, 10049700, 10574970, 11389679, 11557028, 11564694, 12824232, 14574404 Closed in the default model.
MAR05310 | glutamine [extracellular] + H+ [cytosol] + 2 Na+ [extracellular] => glutamine [cytosol] + H+ [extracellular] + 2 Na+ [cytosol] | several | - | SLC38A5 or SLC38A3 | - Closed in the default model.
MAR05487 | glutamine [cytosol] + serine [extracellular] <=> glutamine [extracellular] + serine [cytosol] | several | - | SLC7A5 or SLC7A10 or SLC3A2 | 14770309, 14770310
MAR05488 | glutamine [cytosol] + methionine [extracellular] <=> glutamine [extracellular] + methionine [cytosol] | several | - | SLC7A5 | 14770309, 14770310
MAR05489 | glutamine [cytosol] + tryptophan [extracellular] <=> glutamine [extracellular] + tryptophan [cytosol] | several | - | SLC7A5 | 14770309, 14770310
MAR05490 | glutamine [cytosol] + phenylalanine [extracellular] <=> glutamine [extracellular] + phenylalanine [cytosol] | several | - | SLC7A5 | 14770309, 14770310
MAR05491 | glutamine [cytosol] + tyrosine [extracellular] <=> glutamine [extracellular] + tyrosine [cytosol] | several | - | SLC7A5 | 14770309, 14770310
MAR05492 | cysteine [cytosol] + glutamine [extracellular] <=> cysteine [extracellular] + glutamine [cytosol] | several | - | (SLC7A10 and SLC3A2) or (SLC7A5 and SLC3A2) | 14770309, 14770310
MAR05084 | cysteine [extracellular] => cysteine [cytosol] | several | - | (SLC7A8 and SLC3A2) or SLC7A2 or SLC7A5 or SLC36A1 or SLC7A10 or SLC7A1 or SLC43A1 or SLC7A7 or SLC7A3 or SLC43A2 | 12930836, 16288981, 911815, 10049700, 10574970, 11389679, 11557028, 11564694, 12824232, 14574404 Closed in the default model.
MAR05465 | cysteine [cytosol] + glycine [extracellular] <=> cysteine [extracellular] + glycine [cytosol] | several | - | (SLC7A8 and SLC3A2) or SLC7A5 | 14770309, 14770310
MAR05504 | cysteine [cytosol] + serine [extracellular] <=> cysteine [extracellular] + serine [cytosol] | several | - | SLC7A5 | 14770309, 14770310
MAR05515 | cysteine [cytosol] + methionine [extracellular] <=> cysteine [extracellular] + methionine [cytosol] | several | - | SLC7A5 | 14770309, 14770310
MAR05525 | cysteine [cytosol] + tryptophan [extracellular] <=> cysteine [extracellular] + tryptophan [cytosol] | several | - | SLC7A5 | 14770309, 14770310
MAR05542 | cysteine [cytosol] + tyrosine [extracellular] <=> cysteine [extracellular] + tyrosine [cytosol] | several | - | SLC7A5 | 14770309, 14770310
MAR05550 | cysteine [extracellular] + leucine [cytosol] => cysteine [cytosol] + leucine [extracellular] | several | - | SLC7A9 and SLC3A1 | 14770309, 14770310 Closed in the default model.
MAR05534 | cysteine [cytosol] + phenylalanine [extracellular] => cysteine [extracellular] + phenylalanine [cytosol] | several | - | SLC7A5 or ABCA1 | 14770309, 14770310 Closed in the default model.
MAR05551 | cysteine [cytosol] + proline [extracellular] <=> cysteine [extracellular] + proline [cytosol] | several | - | SLC7A5 | 14770309, 14770310
MAR05553 | cysteine [cytosol] + valine [extracellular] <=> cysteine [extracellular] + valine [cytosol] | several | - | SLC7A5 | 14770309, 14770310
MAR05554 | cysteine [cytosol] + threonine [extracellular] <=> cysteine [extracellular] + threonine [cytosol] | several | - | SLC7A5 | 14770309, 14770310
MAR05555 | cysteine [cytosol] + homoserine [extracellular] <=> cysteine [extracellular] + homoserine [cytosol] | several | - | SLC7A5 | 14770309, 14770310
MAR05556 | cysteine [cytosol] + isoleucine [extracellular] <=> cysteine [extracellular] + isoleucine [cytosol] | several | - | SLC7A5 | 14770309, 14770310
MAR05707 | cysteine [extracellular] + glycine [cytosol] + Na+ [extracellular] => cysteine [cytosol] + glycine [extracellular] + Na+ [cytosol] | several | - | SLC7A6 | 14770309, 14770310 Closed in the default model.
MAR05594 | cysteine [cytosol] + glycine [extracellular] + Na+ [extracellular] => cysteine [extracellular] + glycine [cytosol] + Na+ [cytosol] | several | - | SLC7A6 or SLC7A5 | 14770309, 14770310 Closed in the default model.
MAR05709 | cysteine [extracellular] + glutamine [cytosol] + Na+ [extracellular] => cysteine [cytosol] + glutamine [extracellular] + Na+ [cytosol] | several | - | SLC7A6 or SLC1A5 or SLC1A4 | 14770309, 14770310 Closed in the default model.
MAR05624 | cysteine [cytosol] + glutamine [extracellular] + Na+ [extracellular] => cysteine [extracellular] + glutamine [cytosol] + Na+ [cytosol] | several | - | SLC7A6 or SLC1A5 | 14770309, 14770310 Closed in the default model.
MAR05710 | cysteine [extracellular] + Na+ [extracellular] + serine [cytosol] => cysteine [cytosol] + Na+ [cytosol] + serine [extracellular] | several | - | SLC7A6 or SLC1A5 or SLC1A4 | 14770309, 14770310 Closed in the default model.
MAR05639 | cysteine [cytosol] + Na+ [extracellular] + serine [extracellular] => cysteine [extracellular] + Na+ [cytosol] + serine [cytosol] | several | - | SLC7A6 or SLC1A5 or SLC1A4 | 14770309, 14770310 Closed in the default model.
MAR05711 | cysteine [extracellular] + methionine [cytosol] + Na+ [extracellular] => cysteine [cytosol] + methionine [extracellular] + Na+ [cytosol] | several | - | SLC7A6 | 14770309, 14770310 Closed in the default model.
MAR05654 | cysteine [cytosol] + methionine [extracellular] + Na+ [extracellular] => cysteine [extracellular] + methionine [cytosol] + Na+ [cytosol] | several | - | SLC7A6 or SLC7A5 | 14770309, 14770310 Closed in the default model.
MAR05712 | cysteine [extracellular] + Na+ [extracellular] + tryptophan [cytosol] => cysteine [cytosol] + Na+ [cytosol] + tryptophan [extracellular] | several | - | SLC7A6 | 14770309, 14770310 Closed in the default model.
MAR05669 | cysteine [cytosol] + Na+ [extracellular] + tryptophan [extracellular] => cysteine [extracellular] + Na+ [cytosol] + tryptophan [cytosol] | several | - | SLC7A6 or SLC7A5 | 14770309, 14770310 Closed in the default model.
MAR05713 | cysteine [extracellular] + Na+ [extracellular] + phenylalanine [cytosol] => cysteine [cytosol] + Na+ [cytosol] + phenylalanine [extracellular] | several | - | SLC7A6 | 14770309, 14770310 Closed in the default model.
MAR05684 | cysteine [cytosol] + Na+ [extracellular] + phenylalanine [extracellular] => cysteine [extracellular] + Na+ [cytosol] + phenylalanine [cytosol] | several | - | SLC7A6 | 14770309, 14770310 Closed in the default model.
MAR05714 | cysteine [extracellular] + Na+ [extracellular] + tyrosine [cytosol] => cysteine [cytosol] + Na+ [cytosol] + tyrosine [extracellular] | several | - | SLC7A6 | 14770309, 14770310 Closed in the default model.
MAR05699 | cysteine [cytosol] + Na+ [extracellular] + tyrosine [extracellular] => cysteine [extracellular] + Na+ [cytosol] + tyrosine [cytosol] | several | - | SLC7A6 | 14770309, 14770310 Closed in the default model.
MAR05715 | cysteine [extracellular] + leucine [cytosol] + Na+ [extracellular] => cysteine [cytosol] + leucine [extracellular] + Na+ [cytosol] | several | - | SLC7A6 | 14770309, 14770310 Closed in the default model.
MAR05730 | cysteine [cytosol] + leucine [extracellular] + Na+ [extracellular] => cysteine [extracellular] + leucine [cytosol] + Na+ [cytosol] | several | - | SLC7A6 | 14770309, 14770310 Closed in the default model.
MAR05716 | cysteine [extracellular] + Na+ [extracellular] + proline [cytosol] => cysteine [cytosol] + Na+ [cytosol] + proline [extracellular] | several | - | SLC7A6 | 14770309, 14770310 Closed in the default model.
MAR05745 | cysteine [cytosol] + Na+ [extracellular] + proline [extracellular] => cysteine [extracellular] + Na+ [cytosol] + proline [cytosol] | several | - | SLC7A6 | 14770309, 14770310 Closed in the default model.
MAR05718 | cysteine [extracellular] + Na+ [extracellular] + valine [cytosol] => cysteine [cytosol] + Na+ [cytosol] + valine [extracellular] | several | - | SLC7A6 | 14770309, 14770310 Closed in the default model.
MAR05775 | cysteine [cytosol] + Na+ [extracellular] + valine [extracellular] => cysteine [extracellular] + Na+ [cytosol] + valine [cytosol] | several | - | SLC7A6 | 14770309, 14770310 Closed in the default model.
MAR05719 | cysteine [extracellular] + Na+ [extracellular] + threonine [cytosol] => cysteine [cytosol] + Na+ [cytosol] + threonine [extracellular] | several | - | SLC7A6 or SLC1A5 or SLC1A4 or SLC7A11 | 14770309, 14770310 Closed in the default model.
MAR05790 | cysteine [cytosol] + Na+ [extracellular] + threonine [extracellular] => cysteine [extracellular] + Na+ [cytosol] + threonine [cytosol] | several | - | SLC7A6 or SLC1A5 or SLC1A4 | 14770309, 14770310 Closed in the default model.
MAR05720 | cysteine [extracellular] + homoserine [cytosol] + Na+ [extracellular] => cysteine [cytosol] + homoserine [extracellular] + Na+ [cytosol] | several | - | SLC7A6 | 14770309, 14770310 Closed in the default model.
MAR05805 | cysteine [cytosol] + homoserine [extracellular] + Na+ [extracellular] => cysteine [extracellular] + homoserine [cytosol] + Na+ [cytosol] | several | - | SLC7A6 | 14770309, 14770310 Closed in the default model.
MAR05721 | cysteine [extracellular] + isoleucine [cytosol] + Na+ [extracellular] => cysteine [cytosol] + isoleucine [extracellular] + Na+ [cytosol] | several | - | SLC7A6 | 14770309, 14770310 Closed in the default model.
MAR05820 | cysteine [cytosol] + isoleucine [extracellular] + Na+ [extracellular] => cysteine [extracellular] + isoleucine [cytosol] + Na+ [cytosol] | several | - | SLC7A6 | 14770309, 14770310 Closed in the default model.
MAR05867 | cysteine [extracellular] + lysine [cytosol] + Na+ [extracellular] => cysteine [cytosol] + lysine [extracellular] + Na+ [cytosol] | several | - | SLC7A6 | 14770309, 14770310 Closed in the default model.
MAR05915 | cysteine [cytosol] + lysine [extracellular] => cysteine [extracellular] + lysine [cytosol] | several | - | SLC7A9 and SLC7A6 and SLC3A1 | 14770309, 14770310 Closed in the default model.
MAR05869 | cysteine [extracellular] + Na+ [extracellular] + ornithine [cytosol] => cysteine [cytosol] + Na+ [cytosol] + ornithine [extracellular] | several | - | SLC7A6 | 14770309, 14770310 Closed in the default model.
MAR05947 | cysteine [cytosol] + ornithine [extracellular] => cysteine [extracellular] + ornithine [cytosol] | several | - | SLC7A9 and SLC7A6 and SLC3A1 | 14770309, 14770310 Closed in the default model.
MAR05870 | cysteine [extracellular] + histidine [cytosol] + Na+ [extracellular] => cysteine [cytosol] + histidine [extracellular] + Na+ [cytosol] | several | - | SLC7A6 | 14770309, 14770310 Closed in the default model.
MAR05963 | cysteine [cytosol] + histidine [extracellular] => cysteine [extracellular] + histidine [cytosol] | several | - | SLC7A9 and SLC7A6 and SLC3A1 | 14770309, 14770310 Closed in the default model.
MAR06377 | cysteine [extracellular] + Na+ [extracellular] => cysteine [cytosol] + Na+ [cytosol] | several | - | SLC6A15 or SLC1A5 or SLC1A4 or SLC38A4 or SLC6A19 or SLC6A14 | 12845534, 10823827, 11452978, 15632147 Closed in the default model.
MAR05121 | cysteine [cytosol] => cysteine [mitochondria] | several | - | - | 911815, 12930836, 16288981
Transport of L-Cysteine with Symport of Sodium And Antiport of Proton by Snat5 Transporter | cysteine [extracellular] + H+ [cytosol] + Na+ [extracellular] <=> cysteine [cytosol] + H+ [extracellular] + Na+ [cytosol] | several | - | SLC38A5 | 12845534, 4652039, 18195088
MAR09599 | chloride [extracellular] + cysteine [extracellular] + 2 Na+ [extracellular] => chloride [cytosol] + cysteine [cytosol] + 2 Na+ [cytosol] | several | - | SLC6A9 or SLC6A14 | - Closed in the default model.
Cysteine Transport by B0At3 | chloride [extracellular] + cysteine [extracellular] + Na+ [extracellular] => chloride [cytosol] + cysteine [cytosol] + Na+ [cytosol] | several | - | CLTRN and SLC6A18 | - Closed in the default model.
MAR05840 | glutamine [extracellular] + histidine [cytosol] + Na+ [extracellular] => glutamine [cytosol] + histidine [extracellular] + Na+ [cytosol] | several | - | SLC7A6 | 14770309, 14770310 Closed in the default model.
MAR05493 | glutamine [cytosol] + leucine [extracellular] <=> glutamine [extracellular] + leucine [cytosol] | several | - | SLC7A5 | 14770309, 14770310
MAR05494 | glutamine [cytosol] + proline [extracellular] <=> glutamine [extracellular] + proline [cytosol] | several | - | SLC7A5 | 14770309, 14770310
MAR05496 | glutamine [cytosol] + valine [extracellular] <=> glutamine [extracellular] + valine [cytosol] | several | - | SLC7A5 | 14770309, 14770310
MAR05497 | glutamine [cytosol] + threonine [extracellular] <=> glutamine [extracellular] + threonine [cytosol] | several | - | SLC7A5 or SLC7A10 or SLC3A2 | 14770309, 14770310
MAR05498 | glutamine [cytosol] + homoserine [extracellular] <=> glutamine [extracellular] + homoserine [cytosol] | several | - | SLC7A5 | 14770309, 14770310
MAR05499 | glutamine [cytosol] + isoleucine [extracellular] <=> glutamine [extracellular] + isoleucine [cytosol] | several | - | SLC7A5 | 14770309, 14770310
MAR05617 | glutamine [extracellular] + glycine [cytosol] + Na+ [extracellular] => glutamine [cytosol] + glycine [extracellular] + Na+ [cytosol] | several | - | SLC7A6 or SLC7A5 | 14770309, 14770310 Closed in the default model.
MAR05588 | glutamine [cytosol] + glycine [extracellular] + Na+ [extracellular] => glutamine [extracellular] + glycine [cytosol] + Na+ [cytosol] | several | - | SLC7A6 or SLC7A5 | 14770309, 14770310 Closed in the default model.
MAR05619 | glutamine [extracellular] + Na+ [extracellular] + serine [cytosol] => glutamine [cytosol] + Na+ [cytosol] + serine [extracellular] | several | - | SLC7A6 or SLC1A5 | 14770309, 14770310 Closed in the default model.
MAR05634 | glutamine [cytosol] + Na+ [extracellular] + serine [extracellular] => glutamine [extracellular] + Na+ [cytosol] + serine [cytosol] | several | - | SLC7A6 or SLC1A5 | 14770309, 14770310 Closed in the default model.
MAR05620 | glutamine [extracellular] + methionine [cytosol] + Na+ [extracellular] => glutamine [cytosol] + methionine [extracellular] + Na+ [cytosol] | several | - | SLC7A6 or SLC7A5 | 14770309, 14770310 Closed in the default model.
MAR05649 | glutamine [cytosol] + methionine [extracellular] + Na+ [extracellular] => glutamine [extracellular] + methionine [cytosol] + Na+ [cytosol] | several | - | SLC7A6 or SLC7A5 | 14770309, 14770310 Closed in the default model.
MAR05621 | glutamine [extracellular] + Na+ [extracellular] + tryptophan [cytosol] => glutamine [cytosol] + Na+ [cytosol] + tryptophan [extracellular] | several | - | SLC7A6 or SLC7A5 | 14770309, 14770310 Closed in the default model.
MAR05664 | glutamine [cytosol] + Na+ [extracellular] + tryptophan [extracellular] => glutamine [extracellular] + Na+ [cytosol] + tryptophan [cytosol] | several | - | SLC7A6 or SLC7A5 | 14770309, 14770310 Closed in the default model.
MAR05622 | glutamine [extracellular] + Na+ [extracellular] + phenylalanine [cytosol] => glutamine [cytosol] + Na+ [cytosol] + phenylalanine [extracellular] | several | - | SLC7A6 or SLC7A5 | 14770309, 14770310 Closed in the default model.
MAR05679 | glutamine [cytosol] + Na+ [extracellular] + phenylalanine [extracellular] => glutamine [extracellular] + Na+ [cytosol] + phenylalanine [cytosol] | several | - | SLC7A6 | 14770309, 14770310 Closed in the default model.
MAR05623 | glutamine [extracellular] + Na+ [extracellular] + tyrosine [cytosol] => glutamine [cytosol] + Na+ [cytosol] + tyrosine [extracellular] | several | - | SLC7A6 or SLC7A5 | 14770309, 14770310 Closed in the default model.
MAR05694 | glutamine [cytosol] + Na+ [extracellular] + tyrosine [extracellular] => glutamine [extracellular] + Na+ [cytosol] + tyrosine [cytosol] | several | - | SLC7A6 | 14770309, 14770310 Closed in the default model.
MAR05625 | glutamine [extracellular] + leucine [cytosol] + Na+ [extracellular] => glutamine [cytosol] + leucine [extracellular] + Na+ [cytosol] | several | - | SLC7A6 or SLC7A5 | 14770309, 14770310 Closed in the default model.
MAR05724 | glutamine [cytosol] + leucine [extracellular] + Na+ [extracellular] => glutamine [extracellular] + leucine [cytosol] + Na+ [cytosol] | several | - | SLC7A6 | 14770309, 14770310 Closed in the default model.
MAR05626 | glutamine [extracellular] + Na+ [extracellular] + proline [cytosol] => glutamine [cytosol] + Na+ [cytosol] + proline [extracellular] | several | - | SLC7A6 or SLC7A5 | 14770309, 14770310 Closed in the default model.
MAR05739 | glutamine [cytosol] + Na+ [extracellular] + proline [extracellular] => glutamine [extracellular] + Na+ [cytosol] + proline [cytosol] | several | - | SLC7A6 | 14770309, 14770310 Closed in the default model.
MAR05628 | glutamine [extracellular] + Na+ [extracellular] + valine [cytosol] => glutamine [cytosol] + Na+ [cytosol] + valine [extracellular] | several | - | SLC7A6 or SLC7A5 | 14770309, 14770310 Closed in the default model.
MAR05769 | glutamine [cytosol] + Na+ [extracellular] + valine [extracellular] => glutamine [extracellular] + Na+ [cytosol] + valine [cytosol] | several | - | SLC7A6 | 14770309, 14770310 Closed in the default model.
MAR05629 | glutamine [extracellular] + Na+ [extracellular] + threonine [cytosol] => glutamine [cytosol] + Na+ [cytosol] + threonine [extracellular] | several | - | SLC7A6 or SLC1A5 | 14770309, 14770310 Closed in the default model.
MAR05784 | glutamine [cytosol] + Na+ [extracellular] + threonine [extracellular] => glutamine [extracellular] + Na+ [cytosol] + threonine [cytosol] | several | - | SLC7A6 or SLC1A5 | 14770309, 14770310 Closed in the default model.
MAR05630 | glutamine [extracellular] + homoserine [cytosol] + Na+ [extracellular] => glutamine [cytosol] + homoserine [extracellular] + Na+ [cytosol] | several | - | SLC7A6 or SLC7A5 | 14770309, 14770310 Closed in the default model.
MAR05799 | glutamine [cytosol] + homoserine [extracellular] + Na+ [extracellular] => glutamine [extracellular] + homoserine [cytosol] + Na+ [cytosol] | several | - | SLC7A6 | 14770309, 14770310 Closed in the default model.
MAR05631 | glutamine [extracellular] + isoleucine [cytosol] + Na+ [extracellular] => glutamine [cytosol] + isoleucine [extracellular] + Na+ [cytosol] | several | - | SLC7A6 or SLC7A5 | 14770309, 14770310 Closed in the default model.
MAR05814 | glutamine [cytosol] + isoleucine [extracellular] + Na+ [extracellular] => glutamine [extracellular] + isoleucine [cytosol] + Na+ [cytosol] | several | - | SLC7A6 | 14770309, 14770310 Closed in the default model.
MAR05837 | glutamine [extracellular] + lysine [cytosol] + Na+ [extracellular] => glutamine [cytosol] + lysine [extracellular] + Na+ [cytosol] | several | - | SLC7A6 | 14770309, 14770310 Closed in the default model.
MAR05909 | glutamine [cytosol] + lysine [extracellular] => glutamine [extracellular] + lysine [cytosol] | several | - | SLC7A9 and SLC7A6 and SLC3A1 | 14770309, 14770310 Closed in the default model.
MAR05839 | glutamine [extracellular] + Na+ [extracellular] + ornithine [cytosol] => glutamine [cytosol] + Na+ [cytosol] + ornithine [extracellular] | several | - | SLC7A6 | 14770309, 14770310 Closed in the default model.
MAR05941 | glutamine [cytosol] + ornithine [extracellular] => glutamine [extracellular] + ornithine [cytosol] | several | - | SLC7A9 and SLC7A6 and SLC3A1 | 14770309, 14770310 Closed in the default model.
MAR06380 | glutamine [extracellular] + H+ [cytosol] + Na+ [extracellular] => glutamine [cytosol] + H+ [extracellular] + Na+ [cytosol] | several | - | SLC38A5 or SLC38A1 or SLC38A2 or SLC38A4 or SLC6A14 | 12845534 Closed in the default model.
MAR05957 | glutamine [cytosol] + histidine [extracellular] => glutamine [extracellular] + histidine [cytosol] | several | - | SLC7A9 and SLC7A6 and SLC3A1 | 14770309, 14770310 Closed in the default model.
MAR07643 | D-alanine [cytosol] + glutamine [extracellular] => D-alanine [extracellular] + glutamine [cytosol] | several | - | SLC7A10 and SLC3A2 | - Closed in the default model.
MAR07645 | D-alanine [extracellular] + H+ [extracellular] => D-alanine [cytosol] + H+ [cytosol] | several | - | SLC36A1 | -
MAR07644 | D-alanine [cytosol] + glycine [extracellular] => D-alanine [extracellular] + glycine [cytosol] | several | - | SLC7A10 and SLC3A2 | - Closed in the default model.
MAR09190 | D-alanine [extracellular] => D-alanine [cytosol] | several | - | SLC7A10 and SLC3A2 | - Closed in the default model.
MAR07646 | D-alanine [cytosol] => D-alanine [peroxisome] | several | - | SLC36A1 | -
MAR05460 | glycine [cytosol] + serine [extracellular] <=> glycine [extracellular] + serine [cytosol] | several | - | SLC7A5 or SLC7A10 or SLC3A2 | 14770309, 14770310
MAR05076 | glycine [extracellular] => glycine [cytosol] | several | - | (SLC7A8 and SLC3A2) or SLC7A2 or SLC7A5 or SLC36A1 or SLC7A10 or SLC7A1 or SLC43A1 or SLC7A7 or SLC6A18 or SLC7A3 or SLC43A2 | 12930836, 16288981, 911815, 10049700, 10574970, 11389679, 11557028, 11564694, 12824232, 14574404 Closed in the default model.
MAR05461 | glycine [cytosol] + methionine [extracellular] <=> glycine [extracellular] + methionine [cytosol] | several | - | SLC7A5 | 14770309, 14770310
MAR05320 | glycine [extracellular] + Na+ [extracellular] => glycine [cytosol] + Na+ [cytosol] | several | - | SLC38A1 or SLC38A2 or SLC38A4 or SLC6A19 or SLC6A14 | 12845534, 10823827, 11452978, 15632147 Closed in the default model.
MAR05462 | glycine [cytosol] + tryptophan [extracellular] <=> glycine [extracellular] + tryptophan [cytosol] | several | - | SLC7A5 | 14770309, 14770310
MAR05463 | glycine [cytosol] + phenylalanine [extracellular] <=> glycine [extracellular] + phenylalanine [cytosol] | several | - | SLC7A5 | 14770309, 14770310
MAR05464 | glycine [cytosol] + tyrosine [extracellular] <=> glycine [extracellular] + tyrosine [cytosol] | several | - | SLC7A5 | 14770309, 14770310
MAR05466 | glycine [cytosol] + leucine [extracellular] <=> glycine [extracellular] + leucine [cytosol] | several | - | SLC7A5 | 14770309, 14770310
MAR05467 | glycine [cytosol] + proline [extracellular] <=> glycine [extracellular] + proline [cytosol] | several | - | SLC7A5 | 14770309, 14770310
MAR05469 | glycine [cytosol] + valine [extracellular] <=> glycine [extracellular] + valine [cytosol] | several | - | SLC7A5 | 14770309, 14770310
MAR05470 | glycine [cytosol] + threonine [extracellular] <=> glycine [extracellular] + threonine [cytosol] | several | - | SLC7A5 or SLC7A10 or SLC3A2 | 14770309, 14770310
MAR05471 | glycine [cytosol] + homoserine [extracellular] <=> glycine [extracellular] + homoserine [cytosol] | several | - | SLC7A5 | 14770309, 14770310
MAR05472 | glycine [cytosol] + isoleucine [extracellular] <=> glycine [extracellular] + isoleucine [cytosol] | several | - | SLC7A5 | 14770309, 14770310
MAR05589 | glycine [extracellular] + Na+ [extracellular] + serine [cytosol] => glycine [cytosol] + Na+ [cytosol] + serine [extracellular] | several | - | SLC7A6 or SLC7A5 | 14770309, 14770310 Closed in the default model.
MAR05632 | glycine [cytosol] + Na+ [extracellular] + serine [extracellular] => glycine [extracellular] + Na+ [cytosol] + serine [cytosol] | several | - | SLC7A6 or SLC7A5 | 14770309, 14770310 Closed in the default model.
MAR05590 | glycine [extracellular] + methionine [cytosol] + Na+ [extracellular] => glycine [cytosol] + methionine [extracellular] + Na+ [cytosol] | several | - | SLC7A6 or SLC7A5 | 14770309, 14770310 Closed in the default model.
MAR05647 | glycine [cytosol] + methionine [extracellular] + Na+ [extracellular] => glycine [extracellular] + methionine [cytosol] + Na+ [cytosol] | several | - | SLC7A6 or SLC7A5 | 14770309, 14770310 Closed in the default model.
MAR05591 | glycine [extracellular] + Na+ [extracellular] + tryptophan [cytosol] => glycine [cytosol] + Na+ [cytosol] + tryptophan [extracellular] | several | - | SLC7A6 or SLC7A5 | 14770309, 14770310 Closed in the default model.
MAR05662 | glycine [cytosol] + Na+ [extracellular] + tryptophan [extracellular] => glycine [extracellular] + Na+ [cytosol] + tryptophan [cytosol] | several | - | SLC7A6 or SLC7A5 | 14770309, 14770310 Closed in the default model.
MAR05592 | glycine [extracellular] + Na+ [extracellular] + phenylalanine [cytosol] => glycine [cytosol] + Na+ [cytosol] + phenylalanine [extracellular] | several | - | SLC7A6 or SLC7A5 | 14770309, 14770310 Closed in the default model.
MAR05677 | glycine [cytosol] + Na+ [extracellular] + phenylalanine [extracellular] => glycine [extracellular] + Na+ [cytosol] + phenylalanine [cytosol] | several | - | SLC7A6 | 14770309, 14770310 Closed in the default model.
MAR05593 | glycine [extracellular] + Na+ [extracellular] + tyrosine [cytosol] => glycine [cytosol] + Na+ [cytosol] + tyrosine [extracellular] | several | - | SLC7A6 or SLC7A5 | 14770309, 14770310 Closed in the default model.
MAR05692 | glycine [cytosol] + Na+ [extracellular] + tyrosine [extracellular] => glycine [extracellular] + Na+ [cytosol] + tyrosine [cytosol] | several | - | SLC7A6 | 14770309, 14770310 Closed in the default model.
MAR05595 | glycine [extracellular] + leucine [cytosol] + Na+ [extracellular] => glycine [cytosol] + leucine [extracellular] + Na+ [cytosol] | several | - | SLC7A6 or SLC7A5 | 14770309, 14770310 Closed in the default model.
MAR05722 | glycine [cytosol] + leucine [extracellular] + Na+ [extracellular] => glycine [extracellular] + leucine [cytosol] + Na+ [cytosol] | several | - | SLC7A6 | 14770309, 14770310 Closed in the default model.
MAR05596 | glycine [extracellular] + Na+ [extracellular] + proline [cytosol] => glycine [cytosol] + Na+ [cytosol] + proline [extracellular] | several | - | SLC7A6 or SLC7A5 | 14770309, 14770310 Closed in the default model.
MAR05737 | glycine [cytosol] + Na+ [extracellular] + proline [extracellular] => glycine [extracellular] + Na+ [cytosol] + proline [cytosol] | several | - | SLC7A6 | 14770309, 14770310 Closed in the default model.
MAR05598 | glycine [extracellular] + Na+ [extracellular] + valine [cytosol] => glycine [cytosol] + Na+ [cytosol] + valine [extracellular] | several | - | SLC7A6 or SLC7A5 | 14770309, 14770310 Closed in the default model.
MAR05767 | glycine [cytosol] + Na+ [extracellular] + valine [extracellular] => glycine [extracellular] + Na+ [cytosol] + valine [cytosol] | several | - | SLC7A6 | 14770309, 14770310 Closed in the default model.
MAR05599 | glycine [extracellular] + Na+ [extracellular] + threonine [cytosol] => glycine [cytosol] + Na+ [cytosol] + threonine [extracellular] | several | - | SLC7A6 or SLC7A5 | 14770309, 14770310 Closed in the default model.
MAR05782 | glycine [cytosol] + Na+ [extracellular] + threonine [extracellular] => glycine [extracellular] + Na+ [cytosol] + threonine [cytosol] | several | - | SLC7A6 | 14770309, 14770310 Closed in the default model.
MAR05600 | glycine [extracellular] + homoserine [cytosol] + Na+ [extracellular] => glycine [cytosol] + homoserine [extracellular] + Na+ [cytosol] | several | - | SLC7A6 or SLC7A5 | 14770309, 14770310 Closed in the default model.
MAR05797 | glycine [cytosol] + homoserine [extracellular] + Na+ [extracellular] => glycine [extracellular] + homoserine [cytosol] + Na+ [cytosol] | several | - | SLC7A6 | 14770309, 14770310 Closed in the default model.
MAR05601 | glycine [extracellular] + isoleucine [cytosol] + Na+ [extracellular] => glycine [cytosol] + isoleucine [extracellular] + Na+ [cytosol] | several | - | SLC7A6 or SLC7A5 | 14770309, 14770310 Closed in the default model.
MAR05812 | glycine [cytosol] + isoleucine [extracellular] + Na+ [extracellular] => glycine [extracellular] + isoleucine [cytosol] + Na+ [cytosol] | several | - | SLC7A6 | 14770309, 14770310 Closed in the default model.
MAR05827 | glycine [extracellular] + lysine [cytosol] + Na+ [extracellular] => glycine [cytosol] + lysine [extracellular] + Na+ [cytosol] | several | - | SLC7A6 | 14770309, 14770310 Closed in the default model.
MAR05907 | glycine [cytosol] + lysine [extracellular] => glycine [extracellular] + lysine [cytosol] | several | - | SLC7A9 and SLC7A6 and SLC3A1 | 14770309, 14770310 Closed in the default model.
MAR05829 | glycine [extracellular] + Na+ [extracellular] + ornithine [cytosol] => glycine [cytosol] + Na+ [cytosol] + ornithine [extracellular] | several | - | SLC7A6 | 14770309, 14770310 Closed in the default model.
MAR05939 | glycine [cytosol] + ornithine [extracellular] => glycine [extracellular] + ornithine [cytosol] | several | - | SLC7A9 and SLC7A6 and SLC3A1 | 14770309, 14770310 Closed in the default model.
MAR06371 | glycine [extracellular] + H+ [extracellular] => glycine [cytosol] + H+ [cytosol] | several | - | SLC36A1 or SLC36A4 or SLC36A3 or SLC36A2 | 12748860 Closed in the default model.
MAR05955 | glycine [cytosol] + histidine [extracellular] => glycine [extracellular] + histidine [cytosol] | several | - | SLC7A9 and SLC7A6 and SLC3A1 | 14770309, 14770310 Closed in the default model.
MAR08734 | D-serine [cytosol] + glycine [extracellular] => D-serine [extracellular] + glycine [cytosol] | several | - | SLC7A10 and SLC3A2 | - Closed in the default model.
MAR09191 | D-serine [extracellular] => D-serine [cytosol] | several | - | SLC7A10 and SLC3A2 | - Closed in the default model.
MAR08733 | D-serine [cytosol] + glutamine [extracellular] => D-serine [extracellular] + glutamine [cytosol] | several | - | SLC7A10 and SLC3A2 | - Closed in the default model.
MAR05101 | glutamine [cytosol] + H+ [inner mitochondria] => glutamine [mitochondria] + H+ [mitochondria] | several | - | - | 11004451, 2015813 Closed in the default model.
MAR05102 | glutamine [mitochondria] + H+ [inner mitochondria] => glutamine [cytosol] + H+ [mitochondria] | several | - | - | - Closed in the default model.
L-Glutamine Transport via Electroneutral Transporter | glutamine [cytosol] => glutamine [mitochondria] | several | - | - | -
MAR07737 | ATP [cytosol] + 3 glycine [cytosol] + H2O [cytosol] => ADP [cytosol] + 3 glycine [extracellular] + H+ [cytosol] + Pi [cytosol] | several | - | SLC32A1 | - Closed in the default model.
MAR09606 | glycine [extracellular] + H+ [cytosol] + Na+ [extracellular] => glycine [cytosol] + H+ [extracellular] + Na+ [cytosol] | several | - | SLC38A5 | - Closed in the default model.
MAR05124 | glycine [cytosol] <=> glycine [mitochondria] | several | - | SLC25A38 | 27476175
MAR03848 | glycine [cytosol] <=> glycine [peroxisome] | several | - | - | -
Transport of Glycine   via Proton Symport, Reversible, Lysosomal | glycine [lysosome] + H+ [lysosome] <=> glycine [cytosol] + H+ [cytosol] | several | 2.7.1.31 | SLC36A1 | 11390972, 11959859
Secretion of Glycine  via Secretory Vesicle (ATP Driven) | ATP [cytosol] + glycine [cytosol] + H2O [cytosol] => ADP [cytosol] + glycine [extracellular] + H+ [cytosol] + Pi [cytosol] | several | - | SLC32A1 | 12750892, 15383652 Closed in the default model.
MAR09616 | chloride [extracellular] + glycine [extracellular] + Na+ [extracellular] => chloride [cytosol] + glycine [cytosol] + Na+ [cytosol] | several | - | SLC6A5 or SLC6A9 | - Closed in the default model.
Hydrolysis of Glycylproline | H2O + L-Prolinylglycine <=> glycine + proline | cytosol | - | PEPD | 15552267
Hydrolysis of Prolylglycine | H2O + Glycylproline <=> glycine + proline | cytosol | - | PEPD | 14580160, 2317925, 18340504
MAR05087 | proline [cytosol] => proline [extracellular] | several | - | SLC7A2 or SLC7A8 or SLC7A5 or SLC36A1 or SLC7A1 or SLC43A1 or SLC7A7 or SLC7A3 or SLC43A2 | 12930836, 16288981, 911815, 10049700, 10574970, 11389679, 11557028, 11564694, 12824232, 14574404 Closed in the default model.
MAR05322 | Na+ [extracellular] + proline [extracellular] => Na+ [cytosol] + proline [cytosol] | several | - | SLC6A7 or SLC6A15 or SLC38A1 or SLC38A2 or SLC38A4 or SLC6A20 | 12845534, 10823827, 11452978, 15632147 Closed in the default model.
MAR05506 | proline [cytosol] + serine [extracellular] <=> proline [extracellular] + serine [cytosol] | several | - | SLC7A5 | 14770309, 14770310
MAR05517 | methionine [cytosol] + proline [extracellular] <=> methionine [extracellular] + proline [cytosol] | several | - | SLC7A5 | 14770309, 14770310
MAR05324 | methionine [extracellular] + Na+ [extracellular] => methionine [cytosol] + Na+ [cytosol] | several | - | SLC6A15 or SLC38A1 or SLC38A2 or SLC38A4 or SLC6A19 or SLC22A5 or SLC6A14 | 12845534 Closed in the default model.
MAR05073 | methionine [cytosol] => methionine [extracellular] | several | - | (SLC7A8 and SLC3A2) or SLC7A2 or SLC7A5 or SLC36A1 or SLC7A1 or SLC43A1 or SLC7A7 or SLC7A3 or SLC43A2 | 12930836, 16288981, 911815, 10049700, 10574970, 11389679, 11557028, 11564694, 12824232, 14574404 Closed in the default model.

Subsystem: Transport reactions